One subsystem of SRR22360838_bin.1 (ParkinsonLab/Chicken_microbiome), a genome-scale metabolic model of an organism or community that the file does not name: 3 reactions and 1 gene.

1. L-Tryptophan:2-oxoglutarate aminotransferase, EC 2.6.1.1, 2.6.1.57, 2.6.1.27
   2-Oxoglutarate + L-Tryptophan ⇌ L-Glutamate + Indolepyruvate  (cytosol)
   Genes: k141_12277_3085_4218

2. L-Phenylalanine:2-oxoglutarate aminotransferase, EC 2.6.1.1, 2.6.1.57, 2.6.1.27
   2-Oxoglutarate + L-Phenylalanine ⇌ L-Glutamate + Phenylpyruvate  (cytosol)
   Genes: k141_12277_3085_4218

3. 5-Hydroxy-L-tryptophan:2-oxoglutarate aminotransferase, EC 2.6.1.1, 2.6.1.57, 2.6.1.27
   2-Oxoglutarate + 5-Hydroxy-L-tryptophan ⇌ L-Glutamate + 5-Hydroxyindolepyruvate  (cytosol)
   Genes: k141_12277_3085_4218

Subsystem: L-phenylalanine degradation II (anaerobic)